One subsystem of NT5045 (franciscozorrilla/melanie_screen_GEMs), a genome-scale metabolic model of an organism or community that the file does not name: 7 reactions and 9 genes.
The model file names no subsystems; reactions are grouped by the subsystem or pathway that their identifiers have in BiGG, VMH, KEGG or MetaCyc, so a group may be only a fragment of its pathway.

1. Alanine racemase, EC 5.1.1.1
   L-Alanine <=> D-Alanine  (cytosol)
   Genes: NZ_NNSR01000073_1_166 or NZ_NNSR01000074_1_33

2. L-alanine transaminase, EC 2.6.1.2
   2-Oxoglutarate + L-Alanine <=> L-Glutamate + Pyruvate  (cytosol)
   Genes: NZ_NNSR01000063_1_14

3. Aspartate transaminase, EC 2.6.1.1
   2-Oxoglutarate + L-Aspartate <=> L-Glutamate + Oxaloacetate  (cytosol)
   Genes: NZ_NNSR01000041_1_32

4. Aspartate semialdehyde dehydrogenase  irreversible, EC 1.2.1.11
   4-Phospho-L-aspartate + H+ + NADPH => L-Aspartate 4-semialdehyde + NADP+ + Phosphate  (cytosol)
   Genes: NZ_NNSR01000026_1_66

5. L-asparaginase, EC 3.5.1.38
   L-Asparagine + H2O => L-Aspartate + Ammonium  (cytosol)
   Genes: NZ_NNSR01000073_1_193

6. Asparagine synthase (glutamine-hydrolysing), EC 6.3.5.4
   L-Aspartate + ATP + L-Glutamine + H2O => AMP + L-Asparagine + L-Glutamate + H+ + Diphosphate  (cytosol)
   Genes: NZ_NNSR01000032_1_45 or NZ_NNSR01000056_1_13

7. L-aspartate oxidase, EC 1.4.3.2
   L-Aspartate + H2O + O2 => Hydrogen peroxide + Ammonium + Oxaloacetate  (cytosol)
   Genes: NZ_NNSR01000074_1_55

Subsystem: Alanine and Aspartate Metabolism